One subsystem of Path2Models BMID000000140254, a genome-scale metabolic model of Halobacterium salinarum (strain ATCC 700922 / JCM 11081 / NRC-1): 14 reactions and 9 genes.
The model assigns no subsystems; reactions are grouped by the KEGG pathway of their KEGG reaction, so a group may be only a fragment of its pathway. Arrows are two-way because the pipeline did not curate directions.

- H(+) + (6R)-5,10-methylenetetrahydrofolate + dUMP + NADPH <=> dTMP + NADP(+) + (6S)-5,6,7,8-tetrahydrofolate in the intracellular. 5,10-methylenetetrahydrofolate,NADPH:dUMP C-methyltransferase (EC 2.1.1.148), encoded by thyX. KEGG R06613.
- (6R)-5,10-methylenetetrahydrofolate + NADP(+) <=> (6R)-5,10-methenyltetrahydrofolate + NADPH in the intracellular. 5,10-methylenetetrahydrofolate:NADP+ oxidoreductase (EC 1.5.1.5), encoded by VNG_RS05525. KEGG R01220.
- H2O + (6R)-5,10-methenyltetrahydrofolate <=> H(+) + 10-formyltetrahydrofolate(2-) in the intracellular. 5,10-Methenyltetrahydrofolate 5-hydrolase (decyclizing) (EC 3.5.4.9, 6.3.4.3), encoded by VNG_RS05525. KEGG R01655.
- 10-formyltetrahydrofolate(2-) + 5-amino-1-(5-phospho-D-ribosyl)imidazole-4-carboxamide(2-) <=> 5-formamido-1-(5-phospho-D-ribosyl)imidazole-4-carboxamide(2-) + (6S)-5,6,7,8-tetrahydrofolate in the intracellular. 10-Formyltetrahydrofolate:5'-phosphoribosyl-5-amino-4-imidazolecarboxamide formyltransferase (EC 2.1.2.3), encoded by VNG_RS01610. KEGG R04560.
- (6R)-5,10-methylenetetrahydrofolate + H2O + glycine <=> L-serine + (6S)-5,6,7,8-tetrahydrofolate in the intracellular. 5,10-Methylenetetrahydrofolate:glycine hydroxymethyltransferase (EC 2.1.2.1), encoded by glyA or gcvT or VNG_RS10330. KEGG R00945.
- NH4(+) + dihydrolipoylprotein + (6R)-5,10-methylenetetrahydrofolate <=> (6S)-5,6,7,8-tetrahydrofolate + S(8)-aminomethyldihydrolipoylprotein in the intracellular. S-aminomethyldihydrolipoylprotein:(6S)-tetrahydrofolate aminomethyltransferase (ammonia-forming) (EC 2.1.2.10), encoded by gcvT or VNG_RS10330 or glyA. KEGG R04125.
- H2O + 10-formyltetrahydrofolate(2-) <=> H(+) + formate + (6S)-5,6,7,8-tetrahydrofolate in the intracellular. 10-Formyltetrahydrofolate amidohydrolase (EC 3.5.1.10), encoded by VNG_RS07560. KEGG R00944.
- ATP + formate + (6S)-5,6,7,8-tetrahydrofolate <=> 10-formyltetrahydrofolate(2-) + ADP + phosphate in the intracellular. Formate:tetrahydrofolate ligase (ADP-forming) (EC 3.5.4.9, 6.3.4.3), encoded by VNG_RS01610. KEGG R00943.
- H(+) + N(2)-formyl-N(1)-(5-phospho-D-ribosyl)glycinamide(2-) + (6S)-5,6,7,8-tetrahydrofolate <=> 10-formyltetrahydrofolate(2-) + N(1)-(5-phospho-D-ribosyl)glycinamide(1-) in the intracellular. 10-Formyltetrahydrofolate:5'-phosphoribosylglycinamide formyltransferase (EC 2.1.2.2), encoded by VNG_RS01610. KEGG R04325.
- L-glutamate + 5-formimidoyltetrahydrofolate(2-) <=> N-formimidoyl-L-glutamate(1-) + (6S)-5,6,7,8-tetrahydrofolate in the intracellular. 5-Formiminotetrahydrofolate:L-glutamate N-formiminotransferase (EC 2.1.2.5, 4.3.1.4), encoded by hutG. KEGG R02287.
- D-alanine zwitterion + (6R)-5,10-methylenetetrahydrofolate + H2O <=> 2-methylserine zwitterion + (6S)-5,6,7,8-tetrahydrofolate in the intracellular. 5,10-Methylenetetrahydrofolate:D-alanine 2-hydroxymethyltransferase (EC 2.1.2.7), encoded by glyA or gcvT or VNG_RS10330. KEGG R01225.
- H(+) + ATP + 5-Formyltetrahydrofolate <=> H(+) + (6R)-5,10-methenyltetrahydrofolate + ADP + phosphate in the intracellular. 5-Formyltetrahydrofolate cyclo-ligase (ADP-forming) (EC 6.3.3.2), encoded by VNG_RS07070. KEGG R02301.
- H2O + (6R)-5,10-methenyltetrahydrofolate <=> H(+) + 5-Formyltetrahydrofolate in the intracellular. S-Aminomethyldihydrolipoylprotein:(6S)-tetrahydrofolate aminomethyltransferase (ammonia-forming) (EC 2.1.2.10), encoded by gcvT or VNG_RS10330. KEGG R02300.
- (6R)-5,10-methylenetetrahydrofolate + NAD(+) <=> NADH(2-) + (6R)-5,10-methenyltetrahydrofolate in the intracellular. 5,10-methylenetetrahydrofolate:NAD+ oxidoreductase (EC 1.5.1.15, 1.5.1.5), encoded by VNG_RS05525. KEGG R01218.

Subsystem: One carbon pool by folate